Reactions with no subsystem in Macrococcus caseolyticus (strain JCSC5402) (part 1 of 3)
Subsystem of Path2Models BMID000000140841, a genome-scale metabolic model of Macrococcus caseolyticus (strain JCSC5402). It holds 493 reactions and 260 genes.

1. Cystathionine L-homocysteine-lyase (deaminating), EC 4.4.1.8
   H2O + cystathionine <=> homocysteine zwitterion + NH4(+) + pyruvate  (intracellular)
   Genes: MCCL_1427 or MCCL_1790

2. MNXR2930_i, EC 2.1.1.10
   H(+) + 2 L-methionine zwitterion <=> S-methyl-L-methionine zwitterion + homocysteine zwitterion  (intracellular)
   Genes: MetaCyc_GI03_343_MONOMER

3. MNXR61471_i, EC 1.7.2.2
   7 H(+) + nitrite + 6 a reduced c-type cytochrome <=> NH4(+) + 2 H2O + 6 ferricytochrome c  (intracellular)
   Genes: MetaCyc_GI03_1352_MONOMER or MetaCyc_GI03_1353_MONOMER

4. MNXR61449_i, EC 1.10.2.2
   2 a reduced c-type cytochrome + L-glutamine residue <=> an ubiquinol + 2 ferricytochrome c  (intracellular)

5. MNXR63940_i, EC 1.7.99.4
   nitrite + H2O + L-glutamine residue <=> an ubiquinol + nitrate  (intracellular)
   Genes: MetaCyc_GI03_138_MONOMER or MetaCyc_GI03_139_MONOMER or MetaCyc_GI03_140_MONOMER or MetaCyc_GI03_141_MONOMER

6. MNXR62271_i, EC 1.1.5.5
   ethanol + L-glutamine residue <=> an ubiquinol + acetaldehyde  (intracellular)
   Genes: MetaCyc_GI03_1484_MONOMER

7. MNXR64189_i, EC 1.3.5.1
   succinate(2-) + L-glutamine residue <=> an ubiquinol + fumarate(2-)  (intracellular)
   Genes: MetaCyc_GI03_1330_MONOMER or MetaCyc_GI03_1331_MONOMER or MetaCyc_GI03_1332_MONOMER

8. MNXR62045_i, EC 1.6.5.3
   5 H(+) + NADH(2-) + L-glutamine residue <=> 4 H(+) + an ubiquinol + NAD(+)  (intracellular)

9. MNXR63900_i, EC 1.1.5.3
   L-glutamine residue + sn-glycerol 3-phosphate(2-) <=> an ubiquinol + glycerone phosphate  (intracellular)
   Genes: MetaCyc_GI03_906_MONOMER

10. MNXR63948_i, EC 1.3.5.2, 1.3.99.11
   (S)-dihydroorotate + L-glutamine residue <=> an ubiquinol + orotate  (intracellular)
   Genes: MetaCyc_GI03_787_MONOMER

11. MNXR63906_i, EC 1.10.3.-
   4 H(+) + 2 H2O + 2 L-glutamine residue <=> 4 H(+) + 2 an ubiquinol + dioxygen  (intracellular)
   Genes: MetaCyc_GI03_716_MONOMER or MetaCyc_GI03_717_MONOMER

12. MNXR62587_i, EC 1.10.3.10, 1.10.3.11
   5 H(+) + 2 H2O + 2 L-glutamine residue <=> 5 H(+) + 2 an ubiquinol + dioxygen  (intracellular)
   Genes: MetaCyc_GI03_716_MONOMER or MetaCyc_GI03_717_MONOMER

13. R09996
   dioxygen + dinitrogen <=> 2 nitric oxide  (intracellular)

14. MNXR63083_i, EC 1.7.2.-
   3 H(+) + a reduced c-type cytochrome + nitric oxide <=> ferricytochrome c + hydroxylamine  (intracellular)

15. MNXR62051_i, EC 1.7.2.1
   H2O + nitric oxide + ferricytochrome c <=> 2 H(+) + nitrite + a reduced c-type cytochrome  (intracellular)
   Genes: MetaCyc_GI03_1352_MONOMER or MetaCyc_GI03_1353_MONOMER

16. MNXR61914_i, EC 1.9.3.1
   2 H2O + 4 ferricytochrome c <=> 4 a reduced c-type cytochrome + dioxygen  (intracellular)
   Genes: MetaCyc_GI03_745_MONOMER or MetaCyc_GI03_746_MONOMER or MetaCyc_GI03_747_MONOMER or MetaCyc_GI03_1101_MONOMER or MetaCyc_GI03_1102_MONOMER

17. MNXR62554_i, EC 1.7.2.4
   H2O + 2 ferricytochrome c + dinitrogen <=> 2 H(+) + 2 a reduced c-type cytochrome + dinitrogen oxide  (intracellular)

18. MNXR62050_i, EC 1.7.2.5
   H2O + 2 ferricytochrome c + dinitrogen oxide <=> 2 H(+) + 2 a reduced c-type cytochrome + 2 nitric oxide  (intracellular)

19. MNXR61920_i, EC 1.1.2.4
   2 H(+) + 2 a reduced c-type cytochrome + pyruvate <=> 2 ferricytochrome c + (R)-lactate  (intracellular)
   Genes: MetaCyc_GI03_257_MONOMER

20. MNXR61999_i, EC 1.1.2.3
   (S)-lactate + 2 ferricytochrome c <=> 2 a reduced c-type cytochrome + pyruvate  (intracellular)
   Genes: MetaCyc_GI03_165_MONOMER

21. 2-Acetolactate pyruvate-lyase (carboxylating), EC 2.2.1.6
   pyruvate + 2-Hydroxyethyl-ThPP <=> H(+) + 2-acetyllactate + Thiamine diphosphate  (intracellular)
   Genes: MCCL_0010 or MCCL_0859

22. MNXR63289_i
   H(+) + 2-acetyllactate + an oxidized electron acceptor <=> CO(2) + butane-2,3-dione + AH2  (intracellular)

23. succinate:acceptor oxidoreductase, EC 1.3.99.1
   AH2 + fumarate(2-) <=> succinate(2-) + an oxidized electron acceptor  (intracellular)
   Genes: MCCL_1317 or MCCL_1318 or MCCL_1319 or MetaCyc_GI03_1332_MONOMER

24. donor:hydrogen-peroxide oxidoreductase, EC 1.11.1.16, 1.11.1.21, 1.11.1.7
   2 H2O + an oxidized electron acceptor <=> hydrogen peroxide + AH2  (intracellular)
   Genes: MetaCyc_GI03_58_MONOMER or MetaCyc_GI03_82_MONOMER

25. MNXR62777_i, EC 1.3.99.-
   H(+) + AH2 + N-methylmyosmine <=> (S)-nicotine + an oxidized electron acceptor  (intracellular)

26. MNXR62780_i
   H2O + an oxidized electron acceptor + 4-oxo-4-(pyridin-3-yl)butanoate <=> AH2 + 4-(6-hydroxypyridin-3-yl)-4-oxobutanoate  (intracellular)

27. MNXR57578_i, EC 4.1.99.19
   2 H(+) + 2-iminoacetate + 5'-deoxyadenosine + L-methionine zwitterion + 4-methylphenol + an oxidized electron acceptor <=> S-adenosyl-L-methionine + AH2 + L-tyrosine zwitterion  (intracellular)

28. MNXR62000_i
   pyruvate + AH2 <=> (S)-lactate + an oxidized electron acceptor  (intracellular)
   Genes: MetaCyc_GI03_165_MONOMER

29. formate:acceptor oxidoreductase, EC 1.1.99.33
   H(+) + formate + an oxidized electron acceptor <=> CO(2) + AH2  (intracellular)
   Genes: MetaCyc_GI03_734_MONOMER

30. MNXR58323_i, EC 1.14.19.-, 1.14.19.6
   2 H2O + linoleate + an oxidized electron acceptor <=> AH2 + oleate + dioxygen  (intracellular)
   Genes: MetaCyc_GI03_156_MONOMER

31. MNXR22237_i, EC 3.1.1.1
   H2O + an all-trans-retinyl ester <=> oleate + all-trans-retinol  (intracellular)
   Genes: MetaCyc_GI03_75_MONOMER

32. superoxide:superoxide oxidoreductase, EC 1.15.1.1
   2 H(+) + 2 superoxide <=> hydrogen peroxide + dioxygen  (intracellular)
   Genes: MetaCyc_GI03_1211_MONOMER

33. pesudooxynicotine oxidase, EC 1.4.3.24
   H2O + dioxygen + pseudooxynicotine <=> 4-oxo-4-(pyridin-3-yl)butanal + hydrogen peroxide + methylammonium  (intracellular)

34. 3-succinoylsemialdehyde-pyridine dehydrogenase, EC 1.2.1.83
   2 H(+) + NADPH + 4-oxo-4-(pyridin-3-yl)butanoate <=> 4-oxo-4-(pyridin-3-yl)butanal + H2O + NADP(+)  (intracellular)

35. MNXR3146_i, EC 1.1.1.86
   H(+) + (S)-2-hydroxy-2-ethyl-3-oxobutanoate + NADPH <=> (2R,3R)-2,3-dihydroxy-3-methylpentanoate + NADP(+)  (intracellular)
   Genes: MetaCyc_GI03_870_MONOMER

36. reduced-riboflavin:NADP+ oxidoreductase, EC 1.5.1.30, 1.5.1.41
   2 H(+) + riboflavin + NADPH <=> H(+) + reduced riboflavin + NADP(+)  (intracellular)
   Genes: MetaCyc_GI03_1599_MONOMER

37. CoA:NADP+ oxidoreductase, EC 1.8.1.14
   H(+) + CoA-disulfide + NADPH <=> 2 CoA + NADP(+)  (intracellular)
   Genes: MetaCyc_GI03_610_MONOMER

38. N,N-dimethyl-1,4-phenylenediamine, aniline:NADP+ oxidoreductase, EC 1.7.1.6
   2 H(+) + 4-(dimethylamino)azobenzene + 2 NADPH <=> N,N-dimethyl-1,4-phenylenediamine + 2 NADP(+) + aniline  (intracellular)
   Genes: MetaCyc_GI03_108_MONOMER

39. primary_alcohol:NADP+ oxidoreductase, EC 1.1.1.2, 1.1.1.71
   H(+) + aldehyde + NADPH <=> NADP(+) + a primary alcohol  (intracellular)
   Genes: MetaCyc_GI03_1484_MONOMER

40. MNXR62107_i, EC 1.8.1.-
   H2O + NAD(+) + a primary alcohol <=> H(+) + NADH(2-) + alkyl hydroperoxide  (intracellular)
   Genes: MetaCyc_GI03_100_MONOMER or MetaCyc_GI03_101_MONOMER

41. MNXR63926_i, EC 1.11.1.15
   thioredoxin + alkyl hydroperoxide <=> thioredoxin disulfide + H2O + a primary alcohol  (intracellular)
   Genes: MetaCyc_GI03_1393_MONOMER

42. MNXR37387_i, EC 1.1.2.8
   a primary alcohol + 2 an oxidized cytochrome c550 <=> aldehyde + 2 a reduced cytochrome c550  (intracellular)
   Genes: MetaCyc_GI03_1484_MONOMER

43. alcohol:azurin oxidoreductase, EC 1.1.9.1
   a primary alcohol + an oxidized azurin <=> aldehyde + a reduced azurin  (intracellular)
   Genes: MetaCyc_GI03_1484_MONOMER

44. MNXR37386_i, EC 1.1.2.7
   2 an oxidized cytochrome cL + a primary alcohol <=> 2 a reduced cytochrome cL + aldehyde  (intracellular)
   Genes: MetaCyc_GI03_1484_MONOMER

45. aldehyde:NADP+ oxidoreductase, EC 1.2.1.4, 1.2.1.5
   H2O + aldehyde + NADP(+) <=> 2 H(+) + NADPH + fatty acid anion  (intracellular)
   Genes: MetaCyc_GI03_403_MONOMER or MetaCyc_GI03_595_MONOMER or MetaCyc_GI03_1700_MONOMER

46. Carboxylic-ester hydrolase, EC 3.1.1.1
   H(+) + fatty acid anion + a primary alcohol <=> carboxylic ester + H2O  (intracellular)
   Genes: MetaCyc_GI03_75_MONOMER

47. MNXR61872_i, EC 3.5.1.14
   H2O + an N-acylated aliphatic-L-amino acid <=> fatty acid anion + an aliphatic L-amino acid  (intracellular)
   Genes: MetaCyc_GI03_1909_MONOMER

48. phosphate-monoester phosphohydrolase, EC 3.1.3.1, 3.1.3.2
   a primary alcohol + phosphate <=> phosphate monoester (0) + H2O  (intracellular)
   Genes: MetaCyc_GI03_128_MONOMER or MetaCyc_GI03_802_MONOMER

49. O3-acetyl-L-serine:thiosulfate 2-amino-2-carboxyethyltransferase (reducing, L-cysteine-forming), EC 2.5.1.47, 2.5.1.49, 4.2.99.8
   H(+) + thioredoxin + trioxidosulfanidosulfate(1-) + O-acetyl-L-serine zwitterion <=> thioredoxin disulfide + acetate + L-cysteine zwitterion + HSO(3)(-)  (intracellular)
   Genes: MCCL_1789 or MCCL_1900 or MCCL_0060

50. citrate oxaloacetate-lyase (forming acetate from the pro-S carboxymethyl group of citrate), EC 4.1.3.6
   citrate <=> acetate + oxaloacetate  (intracellular)
   Genes: MCCL_1362

51. O-acetyl-L-homoserine:methanethiol 3-amino-3-carboxypropyltransferase, EC 2.5.1.49, 4.2.99.10
   H(+) + acetate + L-methionine zwitterion <=> methanethiol + O-acetyl-L-homoserine zwitterion  (intracellular)
   Genes: MetaCyc_GI03_62_MONOMER

52. RXN-14007
   1-methylthio-xylulose 5-phosphate: C6H11O7PS + 2 H(+) <=> 1-deoxy-D-xylulose 5-phosphate(2-) + methanethiol  (intracellular)

53. R07464
   4-methyl-5-(2-phosphonatooxyethyl)thiazole(2-) <=> C15815 + 1-deoxy-D-xylulose 5-phosphate(2-) + L-tyrosine zwitterion  (intracellular)
   Genes: MCCL_0118

54. R07465
   2-iminoacetate + C15815 + L-tyrosine zwitterion <=> 4-methyl-5-(2-phosphonatooxyethyl)thiazole(2-)  (intracellular)
   Genes: MCCL_0118

55. MNXR24802_i, EC 2.8.1.10
   2-iminoacetate + 1-deoxy-D-xylulose 5-phosphate(2-) + a thiocarboxy-adenylated-[ThiS-Protein] <=> a ThiS sulfur-carrier protein + 2 H2O + (R,Z)- 2-(2-carboxy-4-methylthiazol-5(2H)-ylidene)ethyl phosphate  (intracellular)
   Genes: MetaCyc_GI03_120_MONOMER

56. MNXR24017_i, EC 2.7.7.73
   diphosphate(3-) + a carboxy-adenylated-[ThiS sulfur-carrier protein] <=> a ThiS sulfur-carrier protein + ATP  (intracellular)

57. MNXR62641_i, EC 2.5.1.3
   2 H(+) + 2-Methyl-4-amino-5-hydroxymethylpyrimidine diphosphate + (R,Z)- 2-(2-carboxy-4-methylthiazol-5(2H)-ylidene)ethyl phosphate <=> diphosphate(3-) + CO(2) + thiamine(1+) monophosphate(2-)  (intracellular)
   Genes: MetaCyc_GI03_1796_MONOMER

58. pyruvate:NAD+ 2-oxidoreductase (CoA-acetylating), EC 1.2.1.-, 1.2.1.51, 1.2.4.1, 1.8.1.4, 2.3.1.12
   CoA + pyruvate + NAD(+) <=> NADH(2-) + CO(2) + acetyl-CoA(4-)  (intracellular)
   Genes: MCCL_0434 or MCCL_0710 or MCCL_0711 or MCCL_0712 or MCCL_0713 or MetaCyc_GI03_723_MONOMER or MetaCyc_GI03_724_MONOMER

59. Acetyl-CoA:carbon-dioxide ligase (ADP-forming), EC 6.4.1.2
   acetyl-CoA(4-) + Carboxybiotin-carboxyl-carrier protein <=> malonyl-CoA(5-) + Holo-[carboxylase]  (intracellular)
   Genes: MCCL_1172 or MCCL_1173 or MCCL_1366 or MCCL_1367 or MCCL_1489 or MCCL_1490

60. biotin-carboxyl-carrier-protein:carbon-dioxide ligase (ADP-forming), EC 6.3.4.14
   ATP + bicarbonate + Holo-[carboxylase] <=> Carboxybiotin-carboxyl-carrier protein + ADP + phosphate  (intracellular)
   Genes: MCCL_1172 or MCCL_1489 or MCCL_1173 or MCCL_1366 or MCCL_1367 or MCCL_1490

61. MNXR19386_i, EC 2.3.1.180
   CoA + CO(2) + an acetoacetyl-[acp] <=> acetyl-CoA(4-) + a malonyl-[acp]  (intracellular)
   Genes: MetaCyc_GI03_616_MONOMER or MetaCyc_GI03_617_MONOMER

62. MNXR37884_i, EC 2.3.1.41
   CO(2) + a 3-oxo-myristoyl-[acp] + holo-[acyl-carrier protein] <=> a dodecanoyl-[acp] + a malonyl-[acp]  (intracellular)

63. MNXR37883_i, EC 2.3.1.41
   CO(2) + a 3-oxo-dodecanoyl-[acp] + holo-[acyl-carrier protein] <=> a decanoyl-[acp] + a malonyl-[acp]  (intracellular)

64. MNXR23951_i, EC 1.3.1.9
   H(+) + NADH(2-) + a trans-Δ2-decenoyl-[acp] <=> a decanoyl-[acp] + NAD(+)  (intracellular)

65. 2-Propyn-1-al:NAD+ oxidoreductase, EC 1.2.1.3
   H2O + prop-2-ynal + NAD(+) <=> 2 H(+) + NADH(2-) + propynoate  (intracellular)
   Genes: MCCL_0390 or MCCL_1656

66. 2-Oxoglutarate dehydrogenase complex, EC 1.2.1.52, 1.2.4.2, 1.8.1.4, 2.3.1.61
   CoA + 2-oxoglutarate + NAD(+) <=> NADH(2-) + CO(2) + succinyl-CoA(5-)  (intracellular)
   Genes: MCCL_0713 or MCCL_0878 or MCCL_0879 or MCCL_1063 or MCCL_1064

67. 2-oxoglutarate:[dihydrolipoyllysine-residue succinyltransferase]-lipoyllysine 2-oxidoreductase (decarboxylating, acceptor-succinylating), EC 1.2.4.2
   2 H(+) + 2-oxoglutarate + Enzyme N6-(lipoyl)lysine <=> CO(2) + [Dihydrolipoyllysine-residue succinyltransferase] S-succinyldihydrolipoyllysine  (intracellular)
   Genes: MCCL_0713 or MCCL_0878 or MCCL_0879 or MCCL_1063 or MCCL_1064

68. R09094
   H(+) + formate <=> CO(2) + H2  (intracellular)
   Genes: MCCL_0721

69. MNXR37882_i, EC 2.3.1.41
   CO(2) + a 3-oxo-decanoyl-[acp] + holo-[acyl-carrier protein] <=> an octanoyl-[acp] + a malonyl-[acp]  (intracellular)

70. MNXR23950_i, EC 1.3.1.9
   H(+) + NADH(2-) + a trans oct-2-enoyl-[acp] <=> an octanoyl-[acp] + NAD(+)  (intracellular)

71. MNXR63989_i, EC 2.3.1.181
   an octanoyl-[acp] + lipoylprotein <=> a [lipoyl-carrier protein] N6-octanoyl-L-lysine + holo-[acyl-carrier protein]  (intracellular)

72. MNXR63990_i, EC 2.8.1.8
   2 5'-deoxyadenosine + 2 L-methionine zwitterion + a [lipoyl-carrier protein] N6-lipoyl-L-lysine <=> 2 S-adenosyl-L-methionine + a [lipoyl-carrier protein] N6-octanoyl-L-lysine + 2 hydrogen sulfide  (intracellular)
   Genes: MetaCyc_GI03_566_MONOMER

73. MNXR63877_i
   ATP + octanoate + lipoylprotein <=> diphosphate(3-) + AMP + a [lipoyl-carrier protein] N6-octanoyl-L-lysine  (intracellular)

74. MNXR62077_i, EC 6.2.1.17
   diphosphate(3-) + AMP + propanoyl-CoA <=> CoA + ATP + propionate  (intracellular)
   Genes: MetaCyc_GI03_1422_MONOMER

75. MNXR20784_i, EC 6.3.4.5
   H(+) + canavaninosuccinate + diphosphate(3-) + AMP <=> O-ureidohomoserine + ATP + L-aspartate(1-)  (intracellular)
   Genes: MetaCyc_GI03_600_MONOMER

76. MNXR36924_i, EC 3.4.13.21
   an L-amino acid + L-aspartate(1-) <=> a dipetide with aspartate at N-terminal + H2O  (intracellular)
   Genes: MetaCyc_GI03_1443_MONOMER

77. MNXR55224_i, EC 2.5.1.74
   H(+) + 1,4-dihydroxy-2-naphthoate + all-trans-Octaprenyl diphosphate <=> diphosphate(3-) + CO(2) + 2-demethylmenaquinol-8  (intracellular)
   Genes: MetaCyc_GI03_1522_MONOMER

78. MNXR37881_i, EC 2.3.1.41
   CO(2) + a 3-oxo-octanoyl-[acp] + holo-[acyl-carrier protein] <=> a malonyl-[acp] + a hexanoyl-[acp]  (intracellular)

79. MNXR37880_i, EC 2.3.1.41
   CO(2) + a 3-oxo-hexanoyl-[acp] + holo-[acyl-carrier protein] <=> a butyryl-[acp] + a malonyl-[acp]  (intracellular)

80. MNXR23948_i, EC 1.3.1.9
   H(+) + NADH(2-) + a crotonyl-[acp] <=> a butyryl-[acp] + NAD(+)  (intracellular)

81. MNXR23952_i, EC 1.3.1.9
   H(+) + NADH(2-) + a trans dodec-2-enoyl-[acp] <=> a dodecanoyl-[acp] + NAD(+)  (intracellular)

82. MNXR23949_i, EC 1.3.1.9
   H(+) + NADH(2-) + a trans hex-2-enoyl-[acp] <=> a hexanoyl-[acp] + NAD(+)  (intracellular)

83. MNXR22914_i, EC 1.1.1.1
   H(+) + NADH(2-) + 3-methylthiopropanal <=> 3-methylthiopropanol + NAD(+)  (intracellular)
   Genes: MetaCyc_GI03_1484_MONOMER

84. Secondary_alcohol:NAD+ oxidoreductase, EC 1.1.1.1, 1.1.1.-
   H(+) + NADH(2-) + ketone <=> a secondary alcohol + NAD(+)  (intracellular)
   Genes: MetaCyc_GI03_1484_MONOMER

85. MNXR21100_i, EC 1.1.1.1
   H(+) + NADH(2-) + 3-methoxy-4-hydroxyphenylglycolaldehyde <=> 3-methoxy-4-hydroxyphenylglycol + NAD(+)  (intracellular)
   Genes: MetaCyc_GI03_1484_MONOMER

86. RXN66-478
   phytol + NAD(+) <=> phytenal: C20H38O + NADH(2-) + H(+)  (intracellular)
   Genes: MetaCyc_GI03_1484_MONOMER

87. 3-Methylbutanol:NAD(P) oxidoreductase, EC 1.1.1.1, 1.1.1.265
   H(+) + NADH(2-) + 3-methylbutanal <=> isoamylol + NAD(+)  (intracellular)
   Genes: MetaCyc_GI03_1484_MONOMER

88. MNXR22689_i, EC 1.1.1.1
   H(+) + NADH(2-) + 3-indoleglycolaldehyde <=> NAD(+) + indole-3-glycol  (intracellular)
   Genes: MetaCyc_GI03_1484_MONOMER

89. MNXR22890_i, EC 1.1.1.1
   H(+) + NADH(2-) + isobutyraldehyde <=> isobutanol + NAD(+)  (intracellular)
   Genes: MetaCyc_GI03_1484_MONOMER

90. MNXR22908_i, EC 1.1.1.1
   H(+) + NADH(2-) + 2-methylbutanal <=> 2-methylbutan-1-ol + NAD(+)  (intracellular)
   Genes: MetaCyc_GI03_1484_MONOMER

91. MNXR21032_i, EC 1.1.1.1
   H(+) + NADH(2-) + (5-hydroxyindol-3-yl)acetaldehyde <=> NAD(+) + 5-hydroxytryptophol  (intracellular)
   Genes: MetaCyc_GI03_1484_MONOMER

92. acetyl-CoA:acetoin O-acetyltransferase, EC 2.3.1.190
   H(+) + NADH(2-) + acetyl-CoA(4-) + acetaldehyde <=> CoA + acetoin + NAD(+)  (intracellular)

93. MNXR23934_i, EC 1.3.1.9
   H(+) + NADH(2-) + a trans-octadec-2-enoyl-[acp] <=> a stearoyl-[acp] + NAD(+)  (intracellular)

94. MNXR63775_i, EC 3.1.2.14
   H2O + a stearoyl-[acp] <=> H(+) + stearate + holo-[acyl-carrier protein]  (intracellular)

95. MNXR47463_i, EC 2.3.1.41
   CO(2) + an acetoacetyl-[acp] + holo-[acyl-carrier protein] <=> acetyl-[acyl-carrier protein] + a malonyl-[acp]  (intracellular)
   Genes: MetaCyc_GI03_617_MONOMER

96. MNXR36837_i, EC 2.3.1.41
   CO(2) + a 3-oxoacyl-[acp] + holo-[acyl-carrier protein] <=> a 2,3,4-saturated fatty acyl-[acp] + a malonyl-[acp]  (intracellular)
   Genes: MetaCyc_GI03_617_MONOMER

97. MNXR20330_i, EC 1.3.1.9
   H(+) + NADH(2-) + a trans-2-enoyl-[acyl-carrier protein] <=> a 2,3,4-saturated fatty acyl-[acp] + NAD(+)  (intracellular)

98. MNXR20331_i, EC 1.3.1.10
   H(+) + a trans-2-enoyl-[acyl-carrier protein] + NADPH <=> NADP(+) + a 2,3,4-saturated fatty acyl-[acp]  (intracellular)

99. NADPH2:quinone oxidoreductase, EC 1.6.5.5
   a quinone + NADPH <=> NADP(+) + semiquinone  (intracellular)
   Genes: MetaCyc_GI03_50_MONOMER

100. NADPH:quinone oxidoreductase, EC 1.6.5.10, 1.6.5.2
   H(+) + a quinone + NADPH <=> a quinol + NADP(+)  (intracellular)
   Genes: MetaCyc_GI03_50_MONOMER

101. MNXR37177_i, EC 1.1.5.4
   a quinone + (S)-malate <=> a quinol + oxaloacetate  (intracellular)
   Genes: MetaCyc_GI03_376_MONOMER or MetaCyc_GI03_400_MONOMER or MetaCyc_GI03_1373_MONOMER

102. MNXR62608_i, EC 4.1.1.32
   CO(2) + phosphoenolpyruvate + IDP <=> ITP(3-) + oxaloacetate  (intracellular)
   Genes: MetaCyc_GI03_1512_MONOMER

103. MNXR52452_i, EC 1.1.5.4
   a menaquinol + oxaloacetate <=> a menaquinone + (S)-malate  (intracellular)
   Genes: MetaCyc_GI03_376_MONOMER or MetaCyc_GI03_400_MONOMER

104. MNXR52426_i, EC 1.7.5.1
   2 H(+) + nitrite + H2O + a menaquinone <=> 2 H(+) + nitrate + a menaquinol  (intracellular)
   Genes: MetaCyc_GI03_138_MONOMER or MetaCyc_GI03_139_MONOMER or MetaCyc_GI03_140_MONOMER or MetaCyc_GI03_141_MONOMER

105. MNXR52112_i, EC 1.3.5.4
   succinate(2-) + a menaquinone <=> a menaquinol + fumarate(2-)  (intracellular)
   Genes: MetaCyc_GI03_1331_MONOMER

106. MNXR63934_i, EC 1.3.5.3
   protoporphyrinogen(2-) + 3 a menaquinone <=> 3 a menaquinol + Protoporphyrin  (intracellular)

107. MNXR22505_i, EC 4.3.2.1
   L-canavanine + fumarate(2-) <=> canavaninosuccinate  (intracellular)
   Genes: MetaCyc_GI03_599_MONOMER

108. MNXR62049_i, EC 1.9.6.1
   nitrite + ferricytochrome <=> nitrate + ferrocytochrome  (intracellular)
   Genes: MetaCyc_GI03_138_MONOMER or MetaCyc_GI03_139_MONOMER or MetaCyc_GI03_140_MONOMER or MetaCyc_GI03_141_MONOMER

109. MNXR6776_i, EC 4.1.1.31
   oxaloacetate + phosphate <=> bicarbonate + phosphoenolpyruvate  (intracellular)

110. MNXR61852_i, EC 6.4.1.2
   H(+) + ADP + phosphate + malonyl-CoA <=> acetyl-CoA(4-) + ATP + bicarbonate  (intracellular)
   Genes: MetaCyc_GI03_1183_MONOMER or MetaCyc_GI03_1379_MONOMER or MetaCyc_GI03_1380_MONOMER or MetaCyc_GI03_1502_MONOMER

111. MNXR20175_i, EC 6.3.4.14
   H(+) + a carboxylated-biotinylated [BCCP dimer] + ADP + phosphate <=> ATP + bicarbonate + a biotinylated [BCCP dimer]  (intracellular)
   Genes: MetaCyc_GI03_1183_MONOMER or MetaCyc_GI03_1502_MONOMER

112. MNXR62331_i, EC 1.2.1.27
   H(+) + NADH(2-) + bicarbonate + propanoyl-CoA <=> CoA + H2O + NAD(+) + (S)-methylmalonate semialdehyde  (intracellular)
   Genes: MetaCyc_GI03_160_MONOMER

113. RXN-14056
   (R)-methylmalonate-semialdehyde <=> (S)-methylmalonate semialdehyde  (intracellular)

114. MNXR5767_i, EC 1.1.1.-, 1.1.1.41
   H(+) + NADH(2-) + oxalatosuccinate(3-) <=> D-threo-isocitrate(3-) + NAD(+)  (intracellular)
   Genes: MetaCyc_GI03_1374_MONOMER

115. MNXR5632_i, EC 1.1.1.-, 1.1.1.42
   H(+) + oxalatosuccinate(3-) + NADPH <=> D-threo-isocitrate(3-) + NADP(+)  (intracellular)
   Genes: MetaCyc_GI03_1374_MONOMER

116. MNXR3069_i, EC 1.1.1.42
   D-threo-isocitrate(3-) + NADP(+) <=> CO(2) + 2-oxoglutarate + NADPH  (intracellular)
   Genes: MetaCyc_GI03_1374_MONOMER

117. MNXR3068_i, EC 1.1.1.286, 1.1.1.41
   D-threo-isocitrate(3-) + NAD(+) <=> NADH(2-) + CO(2) + 2-oxoglutarate  (intracellular)
   Genes: MetaCyc_GI03_1374_MONOMER

118. MNXR19607_i, EC 1.2.4.2
   2 H(+) + a [2-oxoglutarate dehydrogenase E2 protein] N6-lipoyl-L-lysine + 2-oxoglutarate <=> a [2-oxoglutarate dehydrogenase E2 protein] N6-S-succinyldihydrolipoyl-L-lysine + CO(2)  (intracellular)
   Genes: MetaCyc_GI03_1075_MONOMER

119. MNXR63852_i, EC 2.3.1.61
   H(+) + a [2-oxoglutarate dehydrogenase E2 protein] N6-dihydrolipoyl-L-lysine + succinyl-CoA <=> CoA + a [2-oxoglutarate dehydrogenase E2 protein] N6-S-succinyldihydrolipoyl-L-lysine  (intracellular)
   Genes: MetaCyc_GI03_1074_MONOMER or MetaCyc_GI03_1075_MONOMER

120. MNXR24531_i, EC 2.3.1.41
   CoA + CO(2) + a 3-oxo-behenoyl-[acp] <=> icosanoyl-CoA(4-) + a malonyl-[acp]  (intracellular)
   Genes: MetaCyc_GI03_617_MONOMER

121. MNXR37931_i
   a cis-Δ3-decenoyl-[acp] + a malonyl-[acp] <=> a 3-oxo-cis-Δ5-dodecenoyl-[acp] + CO(2) + holo-[acyl-carrier protein]  (intracellular)
   Genes: MetaCyc_GI03_617_MONOMER

122. MNXR24130_i, EC 1.1.1.100
   H(+) + a 3-oxo-cis-Δ5-dodecenoyl-[acp] + NADPH <=> a 3R-hydroxy cis Δ5-dodecenoyl-[acp] + NADP(+)  (intracellular)
   Genes: MetaCyc_GI03_828_MONOMER

123. MNXR24131_i, EC 4.2.1.59
   a trans-Δ3-cis-Δ5-dodecenoyl-[acp] + H2O <=> a 3R-hydroxy cis Δ5-dodecenoyl-[acp]  (intracellular)

124. MNXR20967_i, EC 1.3.1.10
   H(+) + a trans-Δ3-cis-Δ7-tetradecenoyl-[acp] + NADPH <=> a cis-Δ7-tetradecenoyl-[acp] + NADP(+)  (intracellular)

125. MNXR37316_i, EC 2.3.1.41
   a 3-oxo-cis-Δ9-hexadecenoyl-[acp] + CO(2) + holo-[acyl-carrier protein] <=> a cis-Δ7-tetradecenoyl-[acp] + a malonyl-[acp]  (intracellular)

126. MNXR62388_i, EC 2.3.1.180
   a 3-oxo-glutaryl-[acp] methyl ester + CoA + CO(2) <=> a malonyl-[acp] + malonyl-CoA methyl ester  (intracellular)
   Genes: MetaCyc_GI03_616_MONOMER

127. MNXR37315_i, EC 2.3.1.41
   a 3-oxo-cis-Δ7-tetradecenoyl-[acp] + CO(2) + holo-[acyl-carrier protein] <=> a cis-Δ5-dodecenoyl-[acp] + a malonyl-[acp]  (intracellular)

128. MNXR24132_i, EC 1.3.1.10
   H(+) + a trans-Δ3-cis-Δ5-dodecenoyl-[acp] + NADPH <=> a cis-Δ5-dodecenoyl-[acp] + NADP(+)  (intracellular)

129. MNXR20971_i, EC 1.3.1.10
   H(+) + a trans-Δ3-cis-Δ9-hexadecenoyl-[acp] + NADPH <=> NADP(+) + a palmitoleoyl-[acp]  (intracellular)

130. MNXR37888_i, EC 3.1.2.14
   H2O + a palmitoleoyl-[acp] <=> H(+) + holo-[acyl-carrier protein] + palmitoleate  (intracellular)

131. RXN3O-1803
   a palmitoyl-[acp] + a malonyl-[acp] <=> a 3-oxo-stearoyl-[acp] + CO(2) + holo-[acyl-carrier protein]  (intracellular)

132. MNXR63788_i, EC 2.3.1.41
   H(+) + a palmitoyl-[acp] + malonyl-CoA <=> a 3-oxo-stearoyl-[acp] + CoA + CO(2)  (intracellular)

133. MNXR23932_i, EC 1.1.1.100
   H(+) + a 3-oxo-stearoyl-[acp] + NADPH <=> a (R)-3-hydroxystearoyl-[acp] + NADP(+)  (intracellular)

134. MNXR23933_i, EC 4.2.1.59
   a trans-octadec-2-enoyl-[acp] + H2O <=> a (R)-3-hydroxystearoyl-[acp]  (intracellular)

135. MNXR23894_i
   H(+) + a cis-vaccen-2-enoyl-[acp] + NADPH <=> a cis-vaccenoyl-[acp] + NADP(+)  (intracellular)

136. MNXR37890_i, EC 3.1.2.14
   H(+) + cis-vaccenate + holo-[acyl-carrier protein] <=> a cis-vaccenoyl-[acp] + H2O  (intracellular)

137. MNXR24381_i, EC 1.3.1.-
   a (1'-hydroxy-3',5'-dioxo-2'-(3''-oxobutanoyl)cyclohexyl)-3,5-dioxohexanethioate-[PKS-acp] + NADPH <=> a (1',5'-dihydroxy-3'-oxo-2'-(3''-oxobutanoyl)cyclohexyl)-3,5-dioxohexanethioate-[PKS-acp] + NADP(+)  (intracellular)
   Genes: MetaCyc_GI03_473_MONOMER or MetaCyc_GI03_1160_MONOMER

138. RXN-14014
   (4S)-4-hydroxy-2,3,4,5-tetrahydro-(2S)-dipicolinate + NADPH + H(+) <=> (S)-2,3,4,5-tetrahydrodipicolinate(2-) + NADP(+) + H2O  (intracellular)
   Genes: MetaCyc_GI03_1062_MONOMER

139. MNXR64075_i, EC 1.1.1.100
   H(+) + a cis,cis-delta11,23-3-oxo-C42:2-[acp] + NADPH <=> a cis,cis-delta11,23-3-hydroxyC42:2-[acp] + NADP(+)  (intracellular)
   Genes: MetaCyc_GI03_828_MONOMER

140. MNXR23874_i, EC 1.1.1.100
   H(+) + NADPH + a 3-oxo-dodecanoyl-[acp] <=> a (R)-3-hydroxydodecanoyl-[acp] + NADP(+)  (intracellular)
   Genes: MetaCyc_GI03_828_MONOMER

141. MNXR23875_i, EC 4.2.1.59
   H2O + a trans dodec-2-enoyl-[acp] <=> a (R)-3-hydroxydodecanoyl-[acp]  (intracellular)

142. MNXR64058_i, EC 1.1.1.100
   H(+) + a cis,cis-delta5,17-3-oxo-C36:2-[acp] + NADPH <=> a cis,cis-delta5,17-3-hydroxyC36:2[acp] + NADP(+)  (intracellular)
   Genes: MetaCyc_GI03_828_MONOMER

143. MNXR64025_i, EC 1.1.1.100
   H(+) + a cis,cis-delta17,35-3-oxo-C54:2-[acp] + NADPH <=> a cis,cis-delta17,35-3-hydroxyC54:2-[acp] + NADP(+)  (intracellular)
   Genes: MetaCyc_GI03_828_MONOMER

144. MNXR23871_i, EC 1.1.1.100
   H(+) + NADPH + a 3-oxo-decanoyl-[acp] <=> NADP(+) + an (R)-3-hydroxydecanoyl-[acp]  (intracellular)
   Genes: MetaCyc_GI03_828_MONOMER

145. MNXR20342_i, EC 4.2.1.59
   H2O + a trans-Δ2-decenoyl-[acp] <=> an (R)-3-hydroxydecanoyl-[acp]  (intracellular)

146. MNXR64037_i, EC 1.1.1.100
   H(+) + a cis,cis-delta9,21-3-oxo-C40:2-[acp] + NADPH <=> a cis,cis-delta9,21-3-hydroxyC40:2-[acp] + NADP(+)  (intracellular)
   Genes: MetaCyc_GI03_828_MONOMER

147. MNXR23868_i, EC 1.1.1.100
   H(+) + NADPH + a 3-oxo-octanoyl-[acp] <=> a (R)-3-hydroxyoctanoyl-[acp] + NADP(+)  (intracellular)
   Genes: MetaCyc_GI03_828_MONOMER

148. MNXR20007_i, EC 4.2.1.59
   H2O + a trans oct-2-enoyl-[acp] <=> a (R)-3-hydroxyoctanoyl-[acp]  (intracellular)

149. MNXR24442_i, EC 1.1.1.100
   NADPH + a 3-oxo-behenoyl-[acp] <=> NADP(+) + a (R)-3-hydroxybehenoyl-[acp]  (intracellular)
   Genes: MetaCyc_GI03_828_MONOMER

150. MNXR64011_i, EC 1.1.1.100
   H(+) + a cis,cis-delta13,31-3-oxo-C50:2-[acp] + NADPH <=> a cis,cis-delta13,31-3-hydroxy C50:2-[acp] + NADP(+)  (intracellular)
   Genes: MetaCyc_GI03_828_MONOMER

151. MNXR23878_i, EC 1.1.1.100
   H(+) + NADPH + a 3-oxo-myristoyl-[acp] <=> NADP(+) + an (3R)-3-hydroxymyristoyl-[acp]  (intracellular)
   Genes: MetaCyc_GI03_828_MONOMER

152. MNXR23879_i, EC 4.2.1.59
   H2O + a trans tetradec-2-enoyl-[acp] <=> an (3R)-3-hydroxymyristoyl-[acp]  (intracellular)
   Genes: MetaCyc_GI03_1804_MONOMER

153. MNXR64052_i, EC 1.1.1.100
   H(+) + a cis-delta7-3-oxo-C26:1-[acp] + NADPH <=> a cis-delta7-3-hydroxyC26:1-[acp] + NADP(+)  (intracellular)
   Genes: MetaCyc_GI03_828_MONOMER

154. MNXR64073_i, EC 1.1.1.100
   H(+) + a cis,cis-delta9,27-3-oxo-C46:2-[acp] + NADPH <=> a cis,cis-delta9,27-3-hydroxyC46:2-[acp] + NADP(+)  (intracellular)
   Genes: MetaCyc_GI03_828_MONOMER

155. MNXR64065_i, EC 1.1.1.100
   H(+) + a cis,cis-delta15,27-3-oxo-C46:2-[acp] + NADPH <=> a cis,cis-delta15,27-3-hydroxyC46:2-[acp] + NADP(+)  (intracellular)
   Genes: MetaCyc_GI03_828_MONOMER

156. MNXR64059_i, EC 1.1.1.100
   H(+) + a cis,cis-delta19,37-3-oxo-C56:2-[acp] + NADPH <=> a cis,cis-delta19,37-3-hydroxy-C56:2-[acp] + NADP(+)  (intracellular)
   Genes: MetaCyc_GI03_828_MONOMER

157. MNXR64051_i, EC 1.1.1.100
   H(+) + a cis-delta15-3-oxo-C34:1-[acp] + NADPH <=> a cis-delta15-3-hydroxyC34:1-[acp] + NADP(+)  (intracellular)
   Genes: MetaCyc_GI03_828_MONOMER

158. MNXR64039_i, EC 1.1.1.100
   H(+) + a cis-delta13-3-oxo-C32:1-[acp] + NADPH <=> a cis-delta13-3-hydroxyC32:1-[acp] + NADP(+)  (intracellular)
   Genes: MetaCyc_GI03_828_MONOMER

159. MNXR23888_i, EC 1.1.1.100
   H(+) + a 3-oxo-petroslinoyl-[acp] + NADPH <=> a (R)-3-hydroxypetroselinoyl-[acp] + NADP(+)  (intracellular)
   Genes: MetaCyc_GI03_828_MONOMER

160. MNXR21506_i, EC 1.1.1.100
   H(+) + a 3-oxo-glutaryl-[acp] methyl ester + NADPH <=> a 3R-hydroxyglutaryl-[acp] methyl ester + NADP(+)  (intracellular)
   Genes: MetaCyc_GI03_828_MONOMER

161. MNXR64079_i, EC 1.1.1.100
   H(+) + a cis,cis-delta17,29-3-oxo-C48:2-[acp] + NADPH <=> a cis,cis-delta17,29-3-hydroxyC48:2-[acp] + NADP(+)  (intracellular)
   Genes: MetaCyc_GI03_828_MONOMER

162. MNXR64035_i, EC 1.1.1.100
   H(+) + a cis-delta9-3-oxo-C28:1-[acp] + NADPH <=> a cis-delta9-3-hydroxyC28:1-[acp] + NADP(+)  (intracellular)
   Genes: MetaCyc_GI03_828_MONOMER

163. MNXR64021_i, EC 1.1.1.100
   H(+) + a cis-delta11-3-oxo-C30:1-[acp] + NADPH <=> a cis-delta11-3-hydroxyC30:1-[acp] + NADP(+)  (intracellular)
   Genes: MetaCyc_GI03_828_MONOMER

164. MNXR23882_i, EC 1.1.1.100
   H(+) + NADPH + a 3-oxo-palmitoyl-[acp] <=> an (R)-3-hydroxypalmitoyl-[acp] + NADP(+)  (intracellular)
   Genes: MetaCyc_GI03_828_MONOMER

165. MNXR20008_i, EC 4.2.1.59
   H2O + a trans hexadecenoyl-[acp] <=> an (R)-3-hydroxypalmitoyl-[acp]  (intracellular)

166. MNXR64043_i, EC 1.1.1.100
   H(+) + a cis-delta21-3-oxo-C40:1-[acp] + NADPH <=> a cis-delta21-3-hydroxyC40:1-[acp] + NADP(+)  (intracellular)
   Genes: MetaCyc_GI03_828_MONOMER

167. MNXR64012_i, EC 1.1.1.100
   H(+) + a cis-delta19-3-oxo-C38:1-[acp] + NADPH <=> a cis-delta19-3-hydroxyC38:1-[acp] + NADP(+)  (intracellular)
   Genes: MetaCyc_GI03_828_MONOMER

168. MNXR64031_i, EC 1.1.1.100
   H(+) + a cis,cis-delta13,25-3-oxo-C44:2-[acp] + NADPH <=> a cis,cis-delta13,25-3-hydroxyC44:2-[acp] + NADP(+)  (intracellular)
   Genes: MetaCyc_GI03_828_MONOMER

169. MNXR23892_i, EC 1.1.1.100
   H(+) + a 3-oxo-cis-vaccenoyl-[acp] + NADPH <=> a (R)-3-hydroxy-cis-vaccenoyl-[acp] + NADP(+)  (intracellular)
   Genes: MetaCyc_GI03_828_MONOMER

170. MNXR23893_i, EC 4.2.1.59
   a (R)-3-hydroxy-cis-vaccenoyl-[acp] <=> a cis-vaccen-2-enoyl-[acp] + H2O  (intracellular)

171. MNXR20965_i, EC 1.1.1.100
   H(+) + a 3-oxo-cis-Δ7-tetradecenoyl-[acp] + NADPH <=> a 3R-hydroxy cis Δ7-tetradecenoyl-[acp] + NADP(+)  (intracellular)
   Genes: MetaCyc_GI03_828_MONOMER

172. MNXR20966_i, EC 4.2.1.59
   a 3R-hydroxy cis Δ7-tetradecenoyl-[acp] <=> a trans-Δ3-cis-Δ7-tetradecenoyl-[acp] + H2O  (intracellular)